Carbon fixation in photosynthetic organisms - Sinorhizobium fredii NGR234
KEGG pathway rhi00710
Organism: Sinorhizobium fredii NGR234 (Prokaryotes > Bacteria > Alphaproteobacteria > Sinorhizobium)
The steps and any description are KEGG's general ones. This genome's genes are matched to them by orthology.
Class: Metabolism > Energy metabolism

## CAM (Crassulacean acid metabolism), light (module M00169, complete in this genome)
1) (S)-Malate <=> Pyruvate + CO2. (S)-Malate + NADP+ <=> Pyruvate + CO2 + NADPH + H+ (R00216, EC 1.1.1.40). Catalysed by malate dehydrogenase (oxaloacetate-decarboxylating)(NADP+): dme (NGR_c16880), NGR_c00300.
2) Pyruvate => Phosphoenolpyruvate. ATP + Pyruvate + Orthophosphate <=> AMP + Phosphoenolpyruvate + Diphosphate (R00206, EC 2.7.9.1). Catalysed by pyruvate, orthophosphate dikinase: ppdK (NGR_c05620).

## Reductive pentose phosphate cycle (Calvin cycle) (module M00165, partly present)
1) CO2 + D-Ribulose 1,5-bisphosphate => 3-Phospho-D-glycerate. Reaction R00024. No gene is listed for this step.
2) 3-Phospho-D-glycerate => 3-Phospho-D-glyceroyl phosphate. ATP + 3-Phospho-D-glycerate <=> ADP + 3-Phospho-D-glyceroyl phosphate (R01512, EC 2.7.2.3). Catalysed by phosphoglycerate kinase: NGR_c28090.
3) 3-Phospho-D-glyceroyl phosphate => D-Glyceraldehyde 3-phosphate. D-Glyceraldehyde 3-phosphate + Orthophosphate + NAD+ <=> 3-Phospho-D-glyceroyl phosphate + NADH + H+ (R01061, EC 1.2.1.12). Catalysed by glyceraldehyde 3-phosphate dehydrogenase (phosphorylating): NGR_c28070.
4) D-Glyceraldehyde 3-phosphate <=> Glycerone phosphate (R01015, EC 5.3.1.1). Catalysed by triosephosphate isomerase (TIM): NGR_c12760.
5) D-Glyceraldehyde 3-phosphate + Glycerone phosphate => D-Fructose 1,6-bisphosphate. D-Fructose 1,6-bisphosphate <=> Glycerone phosphate + D-Glyceraldehyde 3-phosphate (R01068, EC 4.1.2.13). Catalysed by fructose-bisphosphate aldolase, class I: fbaB (NGR_c28100); fructose-bisphosphate aldolase, class II: cbbA2 (NGR_c06590), cbbA1 (NGR_b13730).
6) D-Fructose 1,6-bisphosphate => D-Fructose 6-phosphate. D-Fructose 1,6-bisphosphate + H2O <=> D-Fructose 6-phosphate + Orthophosphate (R00762, EC 3.1.3.11). Catalysed by fructose-1,6-bisphosphatase I: cbbF (NGR_c06580).
7) D-Fructose 6-phosphate + D-Glyceraldehyde 3-phosphate <=> D-Erythrose 4-phosphate + D-Xylulose 5-phosphate (R01067, EC 2.2.1.1). Catalysed by transketolase: cbbT (NGR_c06570), NGR_c28060, NGR_a02440, NGR_a02450.
8) D-Erythrose 4-phosphate + Glycerone phosphate => Sedoheptulose 1,7-bisphosphate. Sedoheptulose 1,7-bisphosphate <=> Glycerone phosphate + D-Erythrose 4-phosphate (R01829, EC 4.1.2.13). Catalysed by fructose-bisphosphate aldolase, class I: fbaB; fructose-bisphosphate aldolase, class II: cbbA2, cbbA1.
9) From the product of step 7: D-Erythrose 4-phosphate + D-Fructose 6-phosphate => Sedoheptulose 7-phosphate + D-Glyceraldehyde 3-phosphate. Sedoheptulose 7-phosphate + D-Glyceraldehyde 3-phosphate <=> D-Erythrose 4-phosphate + D-Fructose 6-phosphate (R08575, EC 2.2.1.2). Catalysed by transaldolase: NGR_c31170.
10) From the product of step 8: Sedoheptulose 1,7-bisphosphate => Sedoheptulose 7-phosphate. Reaction R01845. No gene is listed for this step.
11) Sedoheptulose 7-phosphate + D-Glyceraldehyde 3-phosphate <=> D-Ribose 5-phosphate + D-Xylulose 5-phosphate (R01641, EC 2.2.1.1). Catalysed by transketolase: cbbT, NGR_c28060, NGR_a02440, NGR_a02450.
12) D-Ribose 5-phosphate <=> D-Ribulose 5-phosphate (R01056, EC 5.3.1.6). Catalysed by ribose 5-phosphate isomerase A: rpiA (NGR_c17020).
13) From the product of step 11: D-Xylulose 5-phosphate => D-Ribulose 5-phosphate. D-Ribulose 5-phosphate <=> D-Xylulose 5-phosphate (R01529, EC 5.1.3.1). Catalysed by ribulose-phosphate 3-epimerase: rpe (NGR_c15200).
14) D-Ribulose 5-phosphate => D-Ribulose 1,5-bisphosphate. Reaction R01523. No gene is listed for this step.

## Further reactions
* Oxaloacetate => (S)-Malate. (S)-Malate + NAD+ <=> Oxaloacetate + NADH + H+ (R00342, EC 1.1.1.37). Catalysed by malate dehydrogenase: NGR_c31300.
* Oxaloacetate => Phosphoenolpyruvate. ATP + Oxaloacetate <=> ADP + Phosphoenolpyruvate + CO2 (R00341, EC 4.1.1.49). Catalysed by phosphoenolpyruvate carboxykinase (ATP): pckA (NGR_c33940).

## Modules complete in this genome
* CAM (Crassulacean acid metabolism), light (M00169)
